Cysteine and methionine metabolism in Dolosicoccus paucivorans
Subsystem of 84521.0 (lanl/friendlyNets), a genome-scale metabolic model of Dolosicoccus paucivorans. It holds 12 reactions and 8 genes.
The model file names no subsystems; reactions are grouped by the subsystem or pathway that their identifiers have in BiGG, VMH, KEGG or MetaCyc, so a group may be only a fragment of its pathway.

1. acetyl-CoA:L-serine O-acetyltransferase (rxn00423_c0), EC 2.3.1.30
   Acetyl-CoA + L-Serine -> CoA + O-Acetyl-L-serine  (cytosol)
   Genes: WP_092084314.1

2. O3-acetyl-L-serine:hydrogen-sulfide 2-amino-2-carboxyethyltransferase (rxn00649_c0), EC 2.5.1.47, 2.5.1.65
   H2S + O-Acetyl-L-serine -> Acetate + L-Cysteine  (cytosol)
   Genes: WP_102227829.1

3. O-Succinyl-L-homoserine succinate-lyase (adding cysteine) (rxn15395_c0), EC 2.5.1.48, 4.2.99.9
   L-Cysteine + O-Succinyl-L-homoserine <-> (2R)-2-azaniumyl-4-{[(2R)-2-azaniumyl-2-carboxylatoethyl]sulfanyl}butanoate + Succinate + H+  (cytosol)
   Genes: WP_092083759.1

4. Methylthioadenosine methylthioribohydrolase (rxn01021_c0), EC 3.2.2.16, 3.2.2.9
   5-Methylthioadenosine + H2O <-> Adenine + 5-Methylthio-D-ribose  (cytosol)
   Genes: WP_092085145.1 and WP_092085145.1

5. S-Adenosyl-L-homocysteine homocysteinylribohydrolase (rxn00143_c0), EC 3.2.2.9
   S-Adenosyl-homocysteine + H2O <-> Adenine + S-Ribosylhomocysteine  (cytosol)
   Genes: WP_092085145.1

6. ATP:L-methionine S-adenosyltransferase (rxn00126_c0), EC 2.5.1.6
   H2O + ATP + L-Methionine -> S-Adenosyl-L-methionine + Phosphate + PPi + H+  (cytosol)
   Genes: WP_092084821.1

7. O-acetyl-L-homoserine:hydrogen sulfide S-(3-amino-3-carboxypropyl)transferase (rxn00952_c0), EC 2.5.1.49, 4.2.99.10
   H2S + O-Acetyl-L-homoserine -> Acetate + Homocysteine  (cytosol)
   Genes: WP_092083759.1

8. Succinyl-CoA:L-homoserine O-succinyltransferase (rxn01304_c0), EC 2.3.1.46
   Succinyl-CoA + L-Homoserine -> CoA + O-Succinyl-L-homoserine  (cytosol)
   Genes: WP_102227395.1

9. O4-succinyl-L-homoserine:hydrogen sulfide S-(3-amino-3-carboxypropyl)transferase (rxn05957_c0), EC 2.5.1.-, 2.5.1.48
   O-Succinyl-L-homoserine + H2S -> Succinate + Homocysteine  (cytosol)
   Genes: WP_092083759.1

10. S-Adenosyl-L-homocysteine hydrolase (rxn00141_c0), EC 3.3.1.1
   H2O + S-Adenosyl-homocysteine -> Homocysteine + Adenosine  (cytosol)

11. O-acetyl-L-homoserine acetate-lyase (L-homocysteine forming) (rxn06078_c0)
   O-Acetyl-L-homoserine + H2S2O3 + trdrd -> Acetate + H+ + Sulfite + Homocysteine + trdox  (cytosol)
   Genes: WP_092083759.1

12. L-methionine:oxidized-thioredoxin S-oxidoreductase (rxn06077_c0), EC 1.8.4.13, 1.8.4.14
   H2O + L-Methionine + trdox <-> L-Methionine S-oxide + trdrd  (cytosol)
   Genes: WP_092084306.1 or WP_006701835.1